Terpenoid backbone biosynthesis - Synechococcus sp. KORDI-100
KEGG pathway synk00900
Organism: Synechococcus sp. KORDI-100 (Prokaryotes > Bacteria > Cyanobacteriota > Synechococcus)
The steps and any description are KEGG's general ones. This genome's genes are matched to them by orthology.
Class: Metabolism > Metabolism of terpenoids and polyketides

Terpenoids, also known as isoprenoids, are a large class of natural products consisting of isoprene (C5) units. There are two biosynthetic pathways, the mevalonate pathway and the non-mevalonate pathway or the MEP/DOXP pathway, for the terpenoid building blocks: isopentenyl diphosphate (IPP) and dimethylallyl diphosphate (DMAPP). The action of prenyltransferases then generates higher-order building blocks: geranyl diphosphate (GPP), farsenyl diphosphate (FPP), and geranylgeranyl diphosphate (GGPP), which are the precursors of monoterpenoids (C10), sesquiterpenoids (C15), and diterpenoids (C20), respectively. Condensation of these building blocks gives rise to the precursors of sterols (C30) and carotenoids (C40). The MEP/DOXP pathway is absent in higher animals and fungi, but in green plants the MEP/DOXP and mevalonate pathways co-exist in separate cellular compartments. The MEP/DOXP pathway, operating in the plastids, is responsible for the formation of essential oil monoterpenes and linalyl acetate, some sesquiterpenes, diterpenes, and carotenoids and phytol. The mevalonate pathway, operating in the cytosol, gives rise to triterpenes, sterols, and most sesquiterpenes.

C5 isoprenoid biosynthesis, non-mevalonate pathway (module M00096, partly present):
1. D-Glyceraldehyde 3-phosphate + Pyruvate <=> 1-Deoxy-D-xylulose 5-phosphate. Pyruvate + D-Glyceraldehyde 3-phosphate <=> 1-Deoxy-D-xylulose 5-phosphate + CO2 (R05636, EC 2.2.1.7). Catalysed by 1-deoxy-D-xylulose-5-phosphate synthase: KR100_09040.
2. 1-Deoxy-D-xylulose 5-phosphate => 2-C-Methyl-D-erythritol 4-phosphate. 2-C-Methyl-D-erythritol 4-phosphate + NADP+ <=> 1-Deoxy-D-xylulose 5-phosphate + NADPH + H+ (R05688, EC 1.1.1.267). Catalysed by 1-deoxy-D-xylulose-5-phosphate reductoisomerase: KR100_12250.
3. 2-C-Methyl-D-erythritol 4-phosphate => 4-(Cytidine 5'-diphospho)-2-C-methyl-D-erythritol. 2-C-Methyl-D-erythritol 4-phosphate + CTP <=> 4-(Cytidine 5'-diphospho)-2-C-methyl-D-erythritol + Diphosphate (R05633, EC 2.7.7.60). Catalysed by 2-C-methyl-D-erythritol 4-phosphate cytidylyltransferase: KR100_04695.
4. 4-(Cytidine 5'-diphospho)-2-C-methyl-D-erythritol => 2-Phospho-4-(cytidine 5'-diphospho)-2-C-methyl-D-erythritol. 4-(Cytidine 5'-diphospho)-2-C-methyl-D-erythritol + ATP <=> 2-Phospho-4-(cytidine 5'-diphospho)-2-C-methyl-D-erythritol + ADP (R05634, EC 2.7.1.148). Catalysed by 4-diphosphocytidyl-2-C-methyl-D-erythritol kinase: KR100_09735.
5. 2-Phospho-4-(cytidine 5'-diphospho)-2-C-methyl-D-erythritol => 2-C-Methyl-D-erythritol 2,4-cyclodiphosphate. 2-Phospho-4-(cytidine 5'-diphospho)-2-C-methyl-D-erythritol <=> 2-C-Methyl-D-erythritol 2,4-cyclodiphosphate + CMP (R05637, EC 4.6.1.12). Catalysed by 2-C-methyl-D-erythritol 2,4-cyclodiphosphate synthase: KR100_11615.
6. 2-C-Methyl-D-erythritol 2,4-cyclodiphosphate => 1-Hydroxy-2-methyl-2-butenyl 4-diphosphate. 2-C-Methyl-D-erythritol 2,4-cyclodiphosphate + 2 Reduced ferredoxin <=> 1-Hydroxy-2-methyl-2-butenyl 4-diphosphate + H2O + 2 Oxidized ferredoxin (R08689, EC 1.17.7.1). Catalysed by (E)-4-hydroxy-3-methylbut-2-enyl-diphosphate synthase: KR100_09100. Alternatively: 1-Hydroxy-2-methyl-2-butenyl 4-diphosphate + H2O + Oxidized flavodoxin <=> 2-C-Methyl-D-erythritol 2,4-cyclodiphosphate + Reduced flavodoxin (R10859, EC 1.17.7.3). Catalysed by (E)-4-hydroxy-3-methylbut-2-enyl-diphosphate synthase: KR100_09100.
7. 1-Hydroxy-2-methyl-2-butenyl 4-diphosphate => Isopentenyl diphosphate. 1-Hydroxy-2-methyl-2-butenyl 4-diphosphate + 2 Reduced ferredoxin + 2 H+ <=> Isopentenyl diphosphate + 2 Oxidized ferredoxin + H2O (R05884, EC 1.17.7.4). Catalysed by 4-hydroxy-3-methylbut-2-en-1-yl diphosphate reductase: KR100_02575.
8. Isopentenyl diphosphate <=> Dimethylallyl diphosphate. Reaction R01123. No gene is listed for this step.

C10-C20 isoprenoid biosynthesis, bacteria (module M00364, partly present):
1. Dimethylallyl diphosphate + Isopentenyl diphosphate => Geranyl diphosphate. Dimethylallyl diphosphate + Isopentenyl diphosphate <=> Diphosphate + Geranyl diphosphate (R01658, EC 2.5.1.1). Catalysed by geranylgeranyl diphosphate synthase, type II: KR100_05910.
2. Geranyl diphosphate + Isopentenyl diphosphate => trans,trans-Farnesyl diphosphate. Geranyl diphosphate + Isopentenyl diphosphate <=> Diphosphate + trans,trans-Farnesyl diphosphate (R02003, EC 2.5.1.10). Catalysed by geranylgeranyl diphosphate synthase, type II: KR100_05910.
3. trans,trans-Farnesyl diphosphate + Isopentenyl diphosphate => Geranylgeranyl diphosphate. trans,trans-Farnesyl diphosphate + Isopentenyl diphosphate <=> Diphosphate + Geranylgeranyl diphosphate (R02061, EC 2.5.1.29). Catalysed by geranylgeranyl diphosphate synthase, type II: KR100_05910.

Further reactions:
  trans-Anhydromevalonate 5-phosphate => Isopentenyl phosphate. trans-Anhydromevalonate 5-phosphate <=> Isopentenyl phosphate + CO2 (R12895, EC 4.1.1.126). Catalysed by flavin prenyltransferase: KR100_08490.
  1-Hydroxy-2-methyl-2-butenyl 4-diphosphate => Dimethylallyl diphosphate. Dimethylallyl diphosphate + 2 Oxidized ferredoxin + H2O <=> 1-Hydroxy-2-methyl-2-butenyl 4-diphosphate + 2 Reduced ferredoxin + 2 H+ (R08210, EC 1.17.7.4). Catalysed by 4-hydroxy-3-methylbut-2-en-1-yl diphosphate reductase: KR100_02575.
  Geranyl diphosphate => all-trans-Nonaprenyl diphosphate. Geranyl diphosphate + 7 Isopentenyl diphosphate <=> all-trans-Nonaprenyl diphosphate + 7 Diphosphate (R09250, EC 2.5.1.84). Catalysed by all-trans-nonaprenyl-diphosphate synthase: KR100_08045.
  trans,trans-Farnesyl diphosphate => di-trans,poly-cis-Undecaprenyl diphosphate. trans,trans-Farnesyl diphosphate + 8 Isopentenyl diphosphate <=> di-trans,poly-cis-Undecaprenyl diphosphate + 8 Diphosphate (R06447, EC 2.5.1.31). Catalysed by undecaprenyl diphosphate synthase: KR100_07500.
  Geranylgeranyl diphosphate => Phytyl diphosphate. Geranylgeranyl diphosphate + 3 H+ + 3 NADPH <=> Phytyl diphosphate + 3 NADP+ (R02063, EC 1.3.1.83). Catalysed by geranylgeranyl diphosphate/geranylgeranyl-bacteriochlorophyllide a reductase: KR100_09500.
  Geranylgeranyl diphosphate => all-trans-Nonaprenyl diphosphate. Geranylgeranyl diphosphate + 5 Isopentenyl diphosphate <=> all-trans-Nonaprenyl diphosphate + 5 Diphosphate (R09251, EC 2.5.1.85). Catalysed by all-trans-nonaprenyl-diphosphate synthase: KR100_08045.

Compounds on the reference map, across all species:
Pyruvate; Acetyl-CoA; D-Glyceraldehyde 3-phosphate; Isopentenyl diphosphate; Dimethylallyl diphosphate; Acetoacetyl-CoA; Geranyl diphosphate; Geranylgeranyl diphosphate; (S)-3-Hydroxy-3-methylglutaryl-CoA; (R)-Mevalonate; trans,trans-Farnesyl diphosphate; (R)-5-Phosphomevalonate; (2E,6E)-Farnesol; (R)-5-Diphosphomevalonate; all-trans-Hexaprenyl diphosphate; cis-1,4-Polyisoprene; 2-trans,6-trans-Farnesal; all-trans-Nonaprenyl diphosphate; all-trans-Octaprenyl diphosphate; all-trans-Heptaprenyl diphosphate; all-trans-Pentaprenyl diphosphate; Protein C-terminal S-farnesyl-L-cysteine; di-trans,poly-cis-Undecaprenyl diphosphate; Protein C-terminal S-farnesyl-L-cysteine methyl ester; Phytyl diphosphate; ditrans,polycis-Polyprenyl diphosphate; Polyprenol; 2-C-Methyl-D-erythritol 4-phosphate; 4-(Cytidine 5'-diphospho)-2-C-methyl-D-erythritol; 2-Phospho-4-(cytidine 5'-diphospho)-2-C-methyl-D-erythritol; 1-Deoxy-D-xylulose 5-phosphate; 2-C-Methyl-D-erythritol 2,4-cyclodiphosphate; 1-Hydroxy-2-methyl-2-butenyl 4-diphosphate; Isoprene; 2-cis,6-trans-Farnesyl diphosphate; all-trans-Decaprenyl diphosphate; trans,octacis-Decaprenyl diphosphate; Farnesylcysteine; 2-cis,6-cis-Farnesyl diphosphate; tritrans,heptacis-Undecaprenyl diphosphate; trans,polycis-Polyprenyl diphosphate; S-Farnesyl protein; trans,trans-Farnesyl phosphate; Isopentenyl phosphate; (R)-Mevalonate 3-phosphate; (R)-Mevalonate 3,5-bisphosphate; trans-Anhydromevalonate 5-phosphate

Related pathways:
  Glycolysis / Gluconeogenesis; Ubiquinone and other terpenoid-quinone biosynthesis; Cysteine and methionine metabolism; Carotenoid biosynthesis
